Fatty acid synthesis in Akkermansia muciniphila ATCC BAA-835
Subsystem of Akkermansia (TobyL98/RP2_gutFBA), a genome-scale metabolic model of Akkermansia muciniphila ATCC BAA-835. It holds 108 reactions and 7 genes.

1. 2-methylpropionyl-ACPmalonyl-[acyl-carrier-protein] C-acyltransferase (decarboxylating)
   proton + Malonyl-[acyl-carrier protein] + 2-methylpropionyl-ACP,isobutyryl-ACP → acyl carrier protein + 4-methyl-3-oxo-pentanoyl-ACP + carbon dioxide  (cytosol)
   Genes: 349741.23.peg.736 and (349741.23.peg.1564 or 349741.23.peg.1632)

2. 4-methyl-3-oxo-pentanoyl-ACPNADP+ oxidoreductase
   proton + Nicotinamide adenine dinucleotide phosphate - reduced + 4-methyl-3-oxo-pentanoyl-ACP ⇌ Nicotinamide adenine dinucleotide phosphate + 4-methyl-3-hydroxy-pentanoyl-ACP  (cytosol)
   Genes: 349741.23.peg.1628 or 349741.23.peg.1173

3. 4-methyl-3-hydroxy-pentanoyl-ACP hydro-lyase
   4-methyl-3-hydroxy-pentanoyl-ACP → Water + 4-methyl-trans-pent-2-enoyl-ACP  (cytosol)
   Genes: 349741.23.peg.2273

4. 4-methyl-trans-pent-2-enoyl-ACPNAD+ oxidoreductase (A-specific)
   proton + 4-methyl-trans-pent-2-enoyl-ACP + Nicotinamide adenine dinucleotide - reduced → 4-methyl-pentanoyl-ACP + Nicotinamide adenine dinucleotide  (cytosol)
   Genes: 349741.23.peg.1946

5. 4-methyl-pentanoyl-ACPmalonyl-[acyl-carrier-protein] C-acyltransferase (decarboxylating)
   proton + Malonyl-[acyl-carrier protein] + 4-methyl-pentanoyl-ACP → acyl carrier protein + 6-methyl-3-oxo-heptanoyl-ACP + carbon dioxide  (cytosol)
   Genes: 349741.23.peg.736 and (349741.23.peg.1564 or 349741.23.peg.1632)

6. 6-methyl-3-oxo-heptanoyl-ACPNADP+ oxidoreductase
   proton + Nicotinamide adenine dinucleotide phosphate - reduced + 6-methyl-3-oxo-heptanoyl-ACP ⇌ Nicotinamide adenine dinucleotide phosphate + 6-methyl-3-hydroxy-heptanoyl-ACP  (cytosol)
   Genes: 349741.23.peg.1628 or 349741.23.peg.1173

7. 6-methyl-3-hydroxy-heptanoyl-ACP hydro-lyase
   6-methyl-3-hydroxy-heptanoyl-ACP → Water + 6-methyl-trans-hept-2-enoyl-ACP  (cytosol)
   Genes: 349741.23.peg.2273

8. 6-methyl-trans-hept-2-enoyl-ACPNAD+ oxidoreductase (A-specific)
   proton + 6-methyl-trans-hept-2-enoyl-ACP + Nicotinamide adenine dinucleotide - reduced → 6-methyl-heptanoyl-ACP + Nicotinamide adenine dinucleotide  (cytosol)
   Genes: 349741.23.peg.1946

9. 6-methyl-heptanoyl-ACPmalonyl-[acyl-carrier-protein] C-acyltransferase (decarboxylating)
   proton + Malonyl-[acyl-carrier protein] + 6-methyl-heptanoyl-ACP → acyl carrier protein + 8-methyl-3-oxo-nonanoyl-ACP + carbon dioxide  (cytosol)
   Genes: 349741.23.peg.736 and (349741.23.peg.1564 or 349741.23.peg.1632)

10. 8-methyl-3-oxo-nonanoyl-ACPNADP+ oxidoreductase
   proton + Nicotinamide adenine dinucleotide phosphate - reduced + 8-methyl-3-oxo-nonanoyl-ACP ⇌ Nicotinamide adenine dinucleotide phosphate + 8-methyl-3-hydroxy-nonanoyl-ACP  (cytosol)
   Genes: 349741.23.peg.1628 or 349741.23.peg.1173

11. 8-methyl-3-hydroxy-nonanoyl-ACP hydro-lyase
   8-methyl-3-hydroxy-nonanoyl-ACP → Water + 8-methyl-trans-non-2-enoyl-ACP  (cytosol)
   Genes: 349741.23.peg.2273

12. 8-methyl-trans-non-2-enoyl-ACPNAD+ oxidoreductase (A-specific)
   proton + 8-methyl-trans-non-2-enoyl-ACP + Nicotinamide adenine dinucleotide - reduced → 8-methyl-nonanoyl-ACP + Nicotinamide adenine dinucleotide  (cytosol)
   Genes: 349741.23.peg.1946

13. 8-methyl-nonanoyl-ACPmalonyl-[acyl-carrier-protein] C-acyltransferase (decarboxylating)
   proton + Malonyl-[acyl-carrier protein] + 8-methyl-nonanoyl-ACP → acyl carrier protein + 10-methyl-3-oxo-undecanoyl-ACP + carbon dioxide  (cytosol)
   Genes: 349741.23.peg.736 and (349741.23.peg.1564 or 349741.23.peg.1632)

14. 10-methyl-3-oxo-undecanoyl-ACPNADP+ oxidoreductase
   proton + Nicotinamide adenine dinucleotide phosphate - reduced + 10-methyl-3-oxo-undecanoyl-ACP ⇌ Nicotinamide adenine dinucleotide phosphate + 10-methyl-3-hydroxy-undecanoyl-ACP  (cytosol)
   Genes: 349741.23.peg.1628 or 349741.23.peg.1173

15. 10-methyl-3-hydroxy-undecanoyl-ACP hydro-lyase
   10-methyl-3-hydroxy-undecanoyl-ACP → Water + 10-methyl-trans-undec-2-enoyl-ACP  (cytosol)
   Genes: 349741.23.peg.2273

16. 10-methyl-trans-undec-2-enoyl-ACPNAD+ oxidoreductase (A-specific)
   proton + 10-methyl-trans-undec-2-enoyl-ACP + Nicotinamide adenine dinucleotide - reduced → 10-methyl-undecanoyl-ACP + Nicotinamide adenine dinucleotide  (cytosol)
   Genes: 349741.23.peg.1946

17. 10-methyl-undecanoyl-ACPmalonyl-[acyl-carrier-protein] C-acyltransferase (decarboxylating)
   proton + Malonyl-[acyl-carrier protein] + 10-methyl-undecanoyl-ACP → acyl carrier protein + 12-methyl-3-oxo-tridecanoyl-ACP + carbon dioxide  (cytosol)
   Genes: 349741.23.peg.736 and (349741.23.peg.1564 or 349741.23.peg.1632)

18. 12-methyl-3-oxo-tridecanoyl-ACPNADP+ oxidoreductase
   proton + Nicotinamide adenine dinucleotide phosphate - reduced + 12-methyl-3-oxo-tridecanoyl-ACP ⇌ Nicotinamide adenine dinucleotide phosphate + 12-methyl-3-hydroxy-tridecanoyl-ACP  (cytosol)
   Genes: 349741.23.peg.1628 or 349741.23.peg.1173

19. 12-methyl-3-hydroxy-tridecanoyl-ACP hydro-lyase
   12-methyl-3-hydroxy-tridecanoyl-ACP → Water + 12-methyl-trans-tridec-2-enoyl-ACP  (cytosol)
   Genes: 349741.23.peg.2273

20. 12-methyl-trans-tridec-2-enoyl-ACPNAD+ oxidoreductase (A-specific)
   proton + 12-methyl-trans-tridec-2-enoyl-ACP + Nicotinamide adenine dinucleotide - reduced → 12-methyl-tridecanoyl-ACP + Nicotinamide adenine dinucleotide  (cytosol)
   Genes: 349741.23.peg.1946

21. 12-methyl-tridecanoyl-ACPmalonyl-[acyl-carrier-protein] C-acyltransferase (decarboxylating)
   proton + Malonyl-[acyl-carrier protein] + 12-methyl-tridecanoyl-ACP → acyl carrier protein + 14-methyl-3-oxo-pentadecanoyl-ACP + carbon dioxide  (cytosol)
   Genes: 349741.23.peg.736 and (349741.23.peg.1564 or 349741.23.peg.1632)

22. 14-methyl-3-oxo-pentadecanoyl-ACPNADP+ oxidoreductase
   proton + Nicotinamide adenine dinucleotide phosphate - reduced + 14-methyl-3-oxo-pentadecanoyl-ACP ⇌ Nicotinamide adenine dinucleotide phosphate + 14-methyl-3-hydroxy-pentadecanoyl-ACP  (cytosol)
   Genes: 349741.23.peg.1628 or 349741.23.peg.1173

23. 14-methyl-3-hydroxy-pentadecanoyl-ACP hydro-lyase
   14-methyl-3-hydroxy-pentadecanoyl-ACP → Water + 14-methyl-trans-pentadec-2-enoyl-ACP  (cytosol)
   Genes: 349741.23.peg.2273

24. 14-methyl-trans-pentadec-2-enoyl-ACPNAD+ oxidoreductase (A-specific)
   proton + 14-methyl-trans-pentadec-2-enoyl-ACP + Nicotinamide adenine dinucleotide - reduced → Nicotinamide adenine dinucleotide + 14-methyl-pentadecanoyl-ACP  (cytosol)
   Genes: 349741.23.peg.1946

25. acyl-[acyl-carrier-protein] synthetase  (n-C18:0), EC 6.2.1.20
   acyl carrier protein + ATP + octadecanoate (n-C18:0) → AMP + Diphosphate + Octadecanoyl-ACP (n-C18:0ACP)  (cytosol)

26. acyl-[acyl-carrier-protein] synthetase  (n-C12:0), EC 6.2.1.
   acyl carrier protein + ATP + laurate → Dodecanoyl-ACP (n-C12:0ACP) + AMP + Diphosphate  (cytosol)

27. 3-oxoacyl-[acyl-carrier-protein] synthase (n-C14:0), EC 2.3.1.86
   proton + Malonyl-[acyl-carrier protein] + Dodecanoyl-ACP (n-C12:0ACP) → acyl carrier protein + 3-Oxotetradecanoyl-[acyl-carrier protein] + carbon dioxide  (cytosol)
   Genes: 349741.23.peg.736 and (349741.23.peg.1564 or 349741.23.peg.1632)

28. 3-oxoacyl-[acyl-carrier-protein] reductase (n-C14:0), EC 1.1.1.100, 2.3.1.-, 2.3.1.85
   proton + Nicotinamide adenine dinucleotide phosphate - reduced + 3-Oxotetradecanoyl-[acyl-carrier protein] ⇌ Nicotinamide adenine dinucleotide phosphate + (R)-3-Hydroxytetradecanoyl-[acyl-carrier protein]  (cytosol)
   Genes: 349741.23.peg.1628 or 349741.23.peg.1173

29. 3-hydroxyacyl-[acyl-carrier-protein] dehydratase (n-C14:0), EC 2.3.1.-, 2.3.1.85, 2.3.1.86
   (R)-3-Hydroxytetradecanoyl-[acyl-carrier protein] → Water + trans-Tetradec-2-enoyl-[acyl-carrier protein]  (cytosol)
   Genes: 349741.23.peg.2273

30. enoyl-[acyl-carrier-protein] reductase (NADH) (n-C14:0), EC 2.3.1.-
   proton + trans-Tetradec-2-enoyl-[acyl-carrier protein] + Nicotinamide adenine dinucleotide - reduced → Myristoyl-ACP (n-C14:0ACP) + Nicotinamide adenine dinucleotide  (cytosol)
   Genes: 349741.23.peg.1946

31. 3-oxoacyl-[acyl-carrier-protein] synthase (n-C16:0), EC 2.3.1.86
   proton + Malonyl-[acyl-carrier protein] + Myristoyl-ACP (n-C14:0ACP) → acyl carrier protein + 3-Oxohexadecanoyl-[acyl-carrier protein] + carbon dioxide  (cytosol)
   Genes: 349741.23.peg.736 and (349741.23.peg.1564 or 349741.23.peg.1632)

32. 3-oxoacyl-[acyl-carrier-protein] reductase (n-C16:0), EC 1.1.1.100, 2.3.1.-, 2.3.1.85
   proton + Nicotinamide adenine dinucleotide phosphate - reduced + 3-Oxohexadecanoyl-[acyl-carrier protein] ⇌ Nicotinamide adenine dinucleotide phosphate + R-3-hydroxypalmitoyl-[acyl-carrier protein]  (cytosol)
   Genes: 349741.23.peg.1628 or 349741.23.peg.1173

33. 3-hydroxyacyl-[acyl-carrier-protein] dehydratase (n-C16:0), EC 2.3.1.-, 2.3.1.85, 2.3.1.86
   R-3-hydroxypalmitoyl-[acyl-carrier protein] → Water + trans-Hexadec-2-enoyl-[acyl-carrier protein]  (cytosol)
   Genes: 349741.23.peg.2273

34. enoyl-[acyl-carrier-protein] reductase (NADH) (n-C16:0), EC 1.3.1.9
   proton + trans-Hexadec-2-enoyl-[acyl-carrier protein] + Nicotinamide adenine dinucleotide - reduced → Palmitoyl-ACP (n-C16:0ACP) + Nicotinamide adenine dinucleotide  (cytosol)
   Genes: 349741.23.peg.1946

35. 3-oxoacyl-[acyl-carrier-protein] synthase (n-C18:0), EC 2.3.1.41
   proton + Malonyl-[acyl-carrier protein] + Palmitoyl-ACP (n-C16:0ACP) → acyl carrier protein + 3-Oxooctadecanoyl-[acyl-carrier protein] + carbon dioxide  (cytosol)
   Genes: 349741.23.peg.736 and (349741.23.peg.1564 or 349741.23.peg.1632)

36. 3-oxoacyl-[acyl-carrier-protein] reductase (n-C18:0), EC 1.1.1.100
   proton + Nicotinamide adenine dinucleotide phosphate - reduced + 3-Oxooctadecanoyl-[acyl-carrier protein] ⇌ Nicotinamide adenine dinucleotide phosphate + (R)-3-Hydroxyoctadecanoyl-[acyl-carrier protein]  (cytosol)
   Genes: 349741.23.peg.1628 or 349741.23.peg.1173

37. 3-hydroxyacyl-[acyl-carrier-protein] dehydratase (n-C18:0), EC 2.3.1.-, 4.2.1.-, 4.2.1.61
   (R)-3-Hydroxyoctadecanoyl-[acyl-carrier protein] → Water + trans-octadec-2-enoyl-[acyl-carrier protein]  (cytosol)
   Genes: 349741.23.peg.2273

38. enoyl-[acyl-carrier-protein] reductase (NADH) (n-C18:0), EC 1.3.1.9
   proton + trans-octadec-2-enoyl-[acyl-carrier protein] + Nicotinamide adenine dinucleotide - reduced → Octadecanoyl-ACP (n-C18:0ACP) + Nicotinamide adenine dinucleotide  (cytosol)
   Genes: 349741.23.peg.1946

39. 3-hydroxy-palmetoyl-ACP synthesis
   2 proton + Nicotinamide adenine dinucleotide phosphate - reduced + Malonyl-[acyl-carrier protein] + Myristoyl-ACP (n-C14:0ACP) → Nicotinamide adenine dinucleotide phosphate + acyl carrier protein + R-3-hydroxypalmitoyl-[acyl-carrier protein] + carbon dioxide  (cytosol)

40. 3-hydroxy-myristoyl-ACP synthesis
   2 proton + Nicotinamide adenine dinucleotide phosphate - reduced + Malonyl-[acyl-carrier protein] + Dodecanoyl-ACP (n-C12:0ACP) → Nicotinamide adenine dinucleotide phosphate + acyl carrier protein + (R)-3-Hydroxytetradecanoyl-[acyl-carrier protein] + carbon dioxide  (cytosol)

41. 3-methylbutanoyl-ACPmalonyl-[acyl-carrier-protein] C-acyltransferase (decarboxylating)
   proton + Malonyl-[acyl-carrier protein] + 3-methylbutanoyl-ACP,isovaleryl-ACP → acyl carrier protein + 5-methyl-3-oxo-hexanoyl-ACP + carbon dioxide  (cytosol)
   Genes: 349741.23.peg.736 and (349741.23.peg.1564 or 349741.23.peg.1632)

42. 5-methyl-3-oxo-hexanoyl-ACPNADP+ oxidoreductase
   proton + Nicotinamide adenine dinucleotide phosphate - reduced + 5-methyl-3-oxo-hexanoyl-ACP ⇌ Nicotinamide adenine dinucleotide phosphate + 5-methyl-3-hydroxy-hexanoyl-ACP  (cytosol)
   Genes: 349741.23.peg.1628 or 349741.23.peg.1173

43. 5-methyl-3-hydroxy-hexanoyl-ACP hydro-lyase
   5-methyl-3-hydroxy-hexanoyl-ACP → Water + 5-methyl-trans-hex-2-enoyl-ACP  (cytosol)
   Genes: 349741.23.peg.2273

44. 5-methyl-trans-hex-2-enoyl-ACPNAD+ oxidoreductase (A-specific)
   proton + 5-methyl-trans-hex-2-enoyl-ACP + Nicotinamide adenine dinucleotide - reduced → 5-methyl-hexanoyl-ACP + Nicotinamide adenine dinucleotide  (cytosol)
   Genes: 349741.23.peg.1946

45. 5-methyl-hexanoyl-ACPmalonyl-[acyl-carrier-protein] C-acyltransferase (decarboxylating)
   proton + Malonyl-[acyl-carrier protein] + 5-methyl-hexanoyl-ACP → acyl carrier protein + 7-methyl-3-oxo-octanoyl-ACP + carbon dioxide  (cytosol)
   Genes: 349741.23.peg.736 and (349741.23.peg.1564 or 349741.23.peg.1632)

46. 7-methyl-3-oxo-octanoyl-ACPNADP+ oxidoreductase
   proton + Nicotinamide adenine dinucleotide phosphate - reduced + 7-methyl-3-oxo-octanoyl-ACP ⇌ Nicotinamide adenine dinucleotide phosphate + 7-methyl-3-hydroxy-octanoyl-ACP  (cytosol)
   Genes: 349741.23.peg.1628 or 349741.23.peg.1173

47. 7-methyl-3-hydroxy-octanoyl-ACP hydro-lyase
   7-methyl-3-hydroxy-octanoyl-ACP → Water + 7-methyl-trans-oct-2-enoyl-ACP  (cytosol)
   Genes: 349741.23.peg.2273

48. 7-methyl-trans-oct-2-enoyl-ACPNAD+ oxidoreductase (A-specific)
   proton + 7-methyl-trans-oct-2-enoyl-ACP + Nicotinamide adenine dinucleotide - reduced → 7-methyl-octanoyl-ACP + Nicotinamide adenine dinucleotide  (cytosol)
   Genes: 349741.23.peg.1946

49. 7-methyl-octanoyl-ACPmalonyl-[acyl-carrier-protein] C-acyltransferase (decarboxylating)
   proton + Malonyl-[acyl-carrier protein] + 7-methyl-octanoyl-ACP → acyl carrier protein + 9-methyl-3-oxo-decanoyl-ACP + carbon dioxide  (cytosol)
   Genes: 349741.23.peg.736 and (349741.23.peg.1564 or 349741.23.peg.1632)

50. 9-methyl-3-oxo-decanoyl-ACPNADP+ oxidoreductase
   proton + Nicotinamide adenine dinucleotide phosphate - reduced + 9-methyl-3-oxo-decanoyl-ACP ⇌ Nicotinamide adenine dinucleotide phosphate + 9-methyl-3-hydroxy-decanoyl-ACP  (cytosol)
   Genes: 349741.23.peg.1628 or 349741.23.peg.1173

51. 9-methyl-3-hydroxy-decanoyl-ACP hydro-lyase
   9-methyl-3-hydroxy-decanoyl-ACP → Water + 9-methyl-trans-dec-2-enoyl-ACP  (cytosol)
   Genes: 349741.23.peg.2273

52. 9-methyl-trans-dec-2-enoyl-ACPNAD+ oxidoreductase (A-specific)
   proton + 9-methyl-trans-dec-2-enoyl-ACP + Nicotinamide adenine dinucleotide - reduced → 9-methyl-decanoyl-ACP + Nicotinamide adenine dinucleotide  (cytosol)
   Genes: 349741.23.peg.1946

53. 9-methyl-decanoyl-ACPmalonyl-[acyl-carrier-protein] C-acyltransferase (decarboxylating)
   proton + Malonyl-[acyl-carrier protein] + 9-methyl-decanoyl-ACP → acyl carrier protein + 11-methyl-3-oxo-dodecanoyl-ACP + carbon dioxide  (cytosol)
   Genes: 349741.23.peg.736 and (349741.23.peg.1564 or 349741.23.peg.1632)

54. 11-methyl-3-oxo-dodecanoyl-ACPNADP+ oxidoreductase
   proton + Nicotinamide adenine dinucleotide phosphate - reduced + 11-methyl-3-oxo-dodecanoyl-ACP ⇌ Nicotinamide adenine dinucleotide phosphate + 11-methyl-3-hydroxy-dodecanoyl-ACP  (cytosol)
   Genes: 349741.23.peg.1628 or 349741.23.peg.1173

55. 11-methyl-3-hydroxy-dodecanoyl-ACP hydro-lyase
   11-methyl-3-hydroxy-dodecanoyl-ACP → Water + 11-methyl-trans-dodec-2-enoyl-ACP  (cytosol)
   Genes: 349741.23.peg.2273

56. 11-methyl-trans-dodec-2-enoyl-ACPNAD+ oxidoreductase (A-specific)
   proton + 11-methyl-trans-dodec-2-enoyl-ACP + Nicotinamide adenine dinucleotide - reduced → 11-methyl-dodecanoyl-ACP + Nicotinamide adenine dinucleotide  (cytosol)
   Genes: 349741.23.peg.1946

57. 11-methyl-dodecanoyl-ACPmalonyl-[acyl-carrier-protein] C-acyltransferase (decarboxylating)
   proton + Malonyl-[acyl-carrier protein] + 11-methyl-dodecanoyl-ACP → acyl carrier protein + 13-methyl-3-oxo-tetra-decanoyl-ACP + carbon dioxide  (cytosol)
   Genes: 349741.23.peg.736 and (349741.23.peg.1564 or 349741.23.peg.1632)

58. 13-methyl-3-oxo-tetra-decanoyl-ACPNADP+ oxidoreductase
   proton + Nicotinamide adenine dinucleotide phosphate - reduced + 13-methyl-3-oxo-tetra-decanoyl-ACP ⇌ Nicotinamide adenine dinucleotide phosphate + 13-methyl-3-hydroxy-tetra-decanoyl-ACP  (cytosol)
   Genes: 349741.23.peg.1628 or 349741.23.peg.1173

59. 13-methyl-3-hydroxy-tetra-decanoyl-ACP hydro-lyase
   13-methyl-3-hydroxy-tetra-decanoyl-ACP → Water + 13-methyl-trans-tetra-dec-2-enoyl-ACP  (cytosol)
   Genes: 349741.23.peg.2273

60. 13-methyl-trans-tetra-dec-2-enoyl-ACPNAD+ oxidoreductase (A-specific)
   proton + 13-methyl-trans-tetra-dec-2-enoyl-ACP + Nicotinamide adenine dinucleotide - reduced → 13-methyl-tetra-decanoyl-ACP + Nicotinamide adenine dinucleotide  (cytosol)
   Genes: 349741.23.peg.1946

61. 13-methyl-tetra-decanoyl-ACPmalonyl-[acyl-carrier-protein] C-acyltransferase (decarboxylating)
   proton + Malonyl-[acyl-carrier protein] + 13-methyl-tetra-decanoyl-ACP → acyl carrier protein + 15-methyl-3-oxo-hexa-decanoyl-ACP + carbon dioxide  (cytosol)
   Genes: 349741.23.peg.736 and (349741.23.peg.1564 or 349741.23.peg.1632)

62. 15-methyl-3-oxo-hexa-decanoyl-ACPNADP+ oxidoreductase
   proton + Nicotinamide adenine dinucleotide phosphate - reduced + 15-methyl-3-oxo-hexa-decanoyl-ACP ⇌ Nicotinamide adenine dinucleotide phosphate + 15-methyl-3-hydroxy-hexa-decanoyl-ACP  (cytosol)
   Genes: 349741.23.peg.1628 or 349741.23.peg.1173

63. 15-methyl-3-hydroxy-hexa-decanoyl-ACP hydro-lyase
   15-methyl-3-hydroxy-hexa-decanoyl-ACP → Water + 15-methyl-trans-hexa-dec-2-enoyl-ACP  (cytosol)
   Genes: 349741.23.peg.2273

64. 15-methyl-trans-hexa-dec-2-enoyl-ACPNAD+ oxidoreductase (A-specific)
   proton + 15-methyl-trans-hexa-dec-2-enoyl-ACP + Nicotinamide adenine dinucleotide - reduced → Nicotinamide adenine dinucleotide + 15-methyl-hexa-decanoyl-ACP  (cytosol)
   Genes: 349741.23.peg.1946

65. 4-methyl-3-oxo-hexanoyl-ACPmalonyl-[acyl-carrier-protein] C-acyltransferase (decarboxylating)
   proton + 2-methylbutanoyl-ACP,2-methylbutyryl-ACP + Malonyl-[acyl-carrier protein] → acyl carrier protein + 4-methyl-3-oxo-hexanoyl-ACP + carbon dioxide  (cytosol)
   Genes: 349741.23.peg.736 and (349741.23.peg.1564 or 349741.23.peg.1632)

66. 4-methyl-3-oxo-hexanoyl-ACPNADP+ oxidoreductase
   proton + Nicotinamide adenine dinucleotide phosphate - reduced + 4-methyl-3-oxo-hexanoyl-ACP ⇌ Nicotinamide adenine dinucleotide phosphate + 4-methyl-3-hydroxy-hexanoyl-ACP  (cytosol)
   Genes: 349741.23.peg.1628 or 349741.23.peg.1173

67. 4-methyl-3-hydroxy-hexanoyl-ACP hydro-lyase
   4-methyl-3-hydroxy-hexanoyl-ACP → Water + 4-methyl-trans-hex-2-enoyl-ACP  (cytosol)
   Genes: 349741.23.peg.2273

68. 4-methyl-trans-hex-2-enoyl-ACPNAD+ oxidoreductase (A-specific)
   proton + 4-methyl-trans-hex-2-enoyl-ACP + Nicotinamide adenine dinucleotide - reduced → 4-methyl-hexanoyl-ACP + Nicotinamide adenine dinucleotide  (cytosol)
   Genes: 349741.23.peg.1946

69. 4-methyl-hexanoyl-ACPmalonyl-[acyl-carrier-protein] C-acyltransferase (decarboxylating)
   proton + Malonyl-[acyl-carrier protein] + 4-methyl-hexanoyl-ACP → acyl carrier protein + 6-methyl-3-oxo-octanoyl-ACP + carbon dioxide  (cytosol)
   Genes: 349741.23.peg.736 and (349741.23.peg.1564 or 349741.23.peg.1632)

70. 6-methyl-3-oxo-octanoyl-ACPNADP+ oxidoreductase
   proton + Nicotinamide adenine dinucleotide phosphate - reduced + 6-methyl-3-oxo-octanoyl-ACP ⇌ Nicotinamide adenine dinucleotide phosphate + 6-methyl-3-hydroxy-octanoyl-ACP  (cytosol)
   Genes: 349741.23.peg.1628 or 349741.23.peg.1173

71. 6-methyl-3-hydroxy-octanoyl-ACP hydro-lyase
   6-methyl-3-hydroxy-octanoyl-ACP → Water + 6-methyl-trans-oct-2-enoyl-ACP  (cytosol)
   Genes: 349741.23.peg.2273

72. 6-methyl-trans-oct-2-enoyl-ACPNAD+ oxidoreductase (A-specific)
   proton + 6-methyl-trans-oct-2-enoyl-ACP + Nicotinamide adenine dinucleotide - reduced → 6-methyl-octanoyl-ACP + Nicotinamide adenine dinucleotide  (cytosol)
   Genes: 349741.23.peg.1946

73. 6-methyl-octanoyl-ACPmalonyl-[acyl-carrier-protein] C-acyltransferase (decarboxylating)
   proton + Malonyl-[acyl-carrier protein] + 6-methyl-octanoyl-ACP → acyl carrier protein + 8-methyl-3-oxo-decanoyl-ACP + carbon dioxide  (cytosol)
   Genes: 349741.23.peg.736 and (349741.23.peg.1564 or 349741.23.peg.1632)

74. 8-methyl-3-oxo-decanoyl-ACPNADP+ oxidoreductase
   proton + Nicotinamide adenine dinucleotide phosphate - reduced + 8-methyl-3-oxo-decanoyl-ACP ⇌ Nicotinamide adenine dinucleotide phosphate + 8-methyl-3-hydroxy-decanoyl-ACP  (cytosol)
   Genes: 349741.23.peg.1628 or 349741.23.peg.1173

75. 8-methyl-3-hydroxy-decanoyl-ACP hydro-lyase
   8-methyl-3-hydroxy-decanoyl-ACP → Water + 8-methyl-trans-dec-2-enoyl-ACP  (cytosol)
   Genes: 349741.23.peg.2273

76. 8-methyl-trans-dec-2-enoyl-ACPNAD+ oxidoreductase (A-specific)
   proton + 8-methyl-trans-dec-2-enoyl-ACP + Nicotinamide adenine dinucleotide - reduced → 8-methyl-decanoyl-ACP + Nicotinamide adenine dinucleotide  (cytosol)
   Genes: 349741.23.peg.1946

77. 8-methyl-decanoyl-ACPmalonyl-[acyl-carrier-protein] C-acyltransferase (decarboxylating)
   proton + Malonyl-[acyl-carrier protein] + 8-methyl-decanoyl-ACP → acyl carrier protein + 10-methyl-3-oxo-dodecanoyl-ACP + carbon dioxide  (cytosol)
   Genes: 349741.23.peg.736 and (349741.23.peg.1564 or 349741.23.peg.1632)

78. 10-methyl-3-oxo-dodecanoyl-ACPNADP+ oxidoreductase
   proton + Nicotinamide adenine dinucleotide phosphate - reduced + 10-methyl-3-oxo-dodecanoyl-ACP ⇌ Nicotinamide adenine dinucleotide phosphate + 10-methyl-3-hydroxy-dodecanoyl-ACP  (cytosol)
   Genes: 349741.23.peg.1628 or 349741.23.peg.1173

79. 10-methyl-3-hydroxy-dodecanoyl-ACP hydro-lyase
   10-methyl-3-hydroxy-dodecanoyl-ACP → Water + 10-methyl-trans-dodec-2-enoyl-ACP  (cytosol)
   Genes: 349741.23.peg.2273

80. 10-methyl-trans-dodec-2-enoyl-ACPNAD+ oxidoreductase (A-specific)
   proton + 10-methyl-trans-dodec-2-enoyl-ACP + Nicotinamide adenine dinucleotide - reduced → 10-methyl-dodecanoyl-ACP + Nicotinamide adenine dinucleotide  (cytosol)
   Genes: 349741.23.peg.1946

81. 10-methyl-dodecanoyl-ACPmalonyl-[acyl-carrier-protein] C-acyltransferase (decarboxylating)
   proton + Malonyl-[acyl-carrier protein] + 10-methyl-dodecanoyl-ACP → acyl carrier protein + 12-methyl-3-oxo-tetra-decanoyl-ACP + carbon dioxide  (cytosol)
   Genes: 349741.23.peg.736 and (349741.23.peg.1564 or 349741.23.peg.1632)

82. 12-methyl-3-oxo-tetra-decanoyl-ACPNADP+ oxidoreductase
   proton + Nicotinamide adenine dinucleotide phosphate - reduced + 12-methyl-3-oxo-tetra-decanoyl-ACP ⇌ Nicotinamide adenine dinucleotide phosphate + 12-methyl-3-hydroxy-tetra-decanoyl-ACP  (cytosol)
   Genes: 349741.23.peg.1628 or 349741.23.peg.1173

83. 12-methyl-3-hydroxy-tetra-decanoyl-ACP hydro-lyase
   12-methyl-3-hydroxy-tetra-decanoyl-ACP → Water + 12-methyl-trans-tetra-dec-2-enoyl-ACP  (cytosol)
   Genes: 349741.23.peg.2273

84. 12-methyl-trans-tetra-dec-2-enoyl-ACPNAD+ oxidoreductase (A-specific)
   proton + 12-methyl-trans-tetra-dec-2-enoyl-ACP + Nicotinamide adenine dinucleotide - reduced → 12-methyl-tetra-decanoyl-ACP + Nicotinamide adenine dinucleotide  (cytosol)
   Genes: 349741.23.peg.1946

85. 12-methyl-tetra-decanoyl-ACPmalonyl-[acyl-carrier-protein] C-acyltransferase (decarboxylating)
   proton + Malonyl-[acyl-carrier protein] + 12-methyl-tetra-decanoyl-ACP → acyl carrier protein + 14-methyl-3-oxo-hexa-decanoyl-ACP + carbon dioxide  (cytosol)
   Genes: 349741.23.peg.736 and (349741.23.peg.1564 or 349741.23.peg.1632)

86. 14-methyl-3-oxo-hexa-decanoyl-ACPNADP+ oxidoreductase
   proton + Nicotinamide adenine dinucleotide phosphate - reduced + 14-methyl-3-oxo-hexa-decanoyl-ACP ⇌ Nicotinamide adenine dinucleotide phosphate + 14-methyl-3-hydroxy-hexa-decanoyl-ACP  (cytosol)
   Genes: 349741.23.peg.1628 or 349741.23.peg.1173

87. 14-methyl-3-hydroxy-hexa-decanoyl-ACP hydro-lyase
   14-methyl-3-hydroxy-hexa-decanoyl-ACP → Water + 14-methyl-trans-hexa-dec-2-enoyl-ACP  (cytosol)
   Genes: 349741.23.peg.2273

88. 14-methyl-trans-hexa-dec-2-enoyl-ACPNAD+ oxidoreductase (A-specific)
   proton + 14-methyl-trans-hexa-dec-2-enoyl-ACP + Nicotinamide adenine dinucleotide - reduced → Nicotinamide adenine dinucleotide + 14-methyl-hexa-decanoyl-ACP  (cytosol)
   Genes: 349741.23.peg.1946

89. beta-ketoacyl-ACP synthase, EC 2.3.1.-, 2.3.1.179, 2.3.1.180
   proton + Malonyl-[acyl-carrier protein] + Acetyl-ACP → acyl carrier protein + Acetoacetyl-ACP + carbon dioxide  (cytosol)
   Genes: 349741.23.peg.736 and (349741.23.peg.1564 or 349741.23.peg.1632)

90. 3-oxoacyl-[acyl-carrier-protein] reductase (n-C4:0), EC 1.1.1.100
   proton + Nicotinamide adenine dinucleotide phosphate - reduced + Acetoacetyl-ACP ⇌ Nicotinamide adenine dinucleotide phosphate + (3R)-3-Hydroxyacyl-[acyl-carrier protein]  (cytosol)
   Genes: 349741.23.peg.1628 or 349741.23.peg.1173

91. 3-hydroxyacyl-[acyl-carrier-protein] dehydratase (n-C4:0), EC 4.2.1.58
   (3R)-3-Hydroxyacyl-[acyl-carrier protein] → Water + But-2-enoyl-[acyl-carrier protein]  (cytosol)
   Genes: 349741.23.peg.2273

92. enoyl-[acyl-carrier-protein] reductase (NADH) (n-C4:0), EC 2.3.1.-
   proton + But-2-enoyl-[acyl-carrier protein] + Nicotinamide adenine dinucleotide - reduced → Butyryl-ACP (n-C4:0ACP) + Nicotinamide adenine dinucleotide  (cytosol)
   Genes: 349741.23.peg.1946

93. 3-oxoacyl-[acyl-carrier-protein] synthase (n-C6:0), EC 2.3.1.86
   proton + Malonyl-[acyl-carrier protein] + Butyryl-ACP (n-C4:0ACP) → acyl carrier protein + 3-Oxohexanoyl-[acyl-carrier protein] + carbon dioxide  (cytosol)
   Genes: 349741.23.peg.736 and (349741.23.peg.1564 or 349741.23.peg.1632)

94. 3-oxoacyl-[acyl-carrier-protein] reductase (n-C6:0), EC 1.1.1.100, 2.3.1.-, 2.3.1.85
   proton + Nicotinamide adenine dinucleotide phosphate - reduced + 3-Oxohexanoyl-[acyl-carrier protein] ⇌ Nicotinamide adenine dinucleotide phosphate + (R)-3-Hydroxyhexanoyl-[acyl-carrier protein]  (cytosol)
   Genes: 349741.23.peg.1628 or 349741.23.peg.1173

95. 3-hydroxyacyl-[acyl-carrier-protein] dehydratase (n-C6:0), EC 2.3.1.-, 2.3.1.85, 2.3.1.86
   (R)-3-Hydroxyhexanoyl-[acyl-carrier protein] → Water + trans-Hex-2-enoyl-[acyl-carrier protein]  (cytosol)
   Genes: 349741.23.peg.2273

96. enoyl-[acyl-carrier-protein] reductase (NADH) (n-C6:0), EC 2.3.1.-
   proton + trans-Hex-2-enoyl-[acyl-carrier protein] + Nicotinamide adenine dinucleotide - reduced → Hexanoyl-ACP (n-C6:0ACP) + Nicotinamide adenine dinucleotide  (cytosol)
   Genes: 349741.23.peg.1946

97. 3-oxoacyl-[acyl-carrier-protein] synthase (n-C8:0), EC 2.3.1.86
   proton + Malonyl-[acyl-carrier protein] + Hexanoyl-ACP (n-C6:0ACP) → acyl carrier protein + 3-Oxooctanoyl-[acyl-carrier protein] + carbon dioxide  (cytosol)
   Genes: 349741.23.peg.736 and (349741.23.peg.1564 or 349741.23.peg.1632)

98. 3-oxoacyl-[acyl-carrier-protein] reductase (n-C8:0), EC 1.1.1.100, 2.3.1.-, 2.3.1.85
   proton + Nicotinamide adenine dinucleotide phosphate - reduced + 3-Oxooctanoyl-[acyl-carrier protein] ⇌ Nicotinamide adenine dinucleotide phosphate + (R)-3-Hydroxyoctanoyl-[acyl-carrier protein]  (cytosol)
   Genes: 349741.23.peg.1628 or 349741.23.peg.1173

99. 3-hydroxyacyl-[acyl-carrier-protein] dehydratase (n-C8:0), EC 2.3.1.-, 2.3.1.85, 2.3.1.86
   (R)-3-Hydroxyoctanoyl-[acyl-carrier protein] → Water + trans-Oct-2-enoyl-[acyl-carrier protein]  (cytosol)
   Genes: 349741.23.peg.2273

100. enoyl-[acyl-carrier-protein] reductase (NADH) (n-C8:0), EC 2.3.1.-
   proton + trans-Oct-2-enoyl-[acyl-carrier protein] + Nicotinamide adenine dinucleotide - reduced → Octanoyl-ACP (n-C8:0ACP) + Nicotinamide adenine dinucleotide  (cytosol)
   Genes: 349741.23.peg.1946

101. 3-oxoacyl-[acyl-carrier-protein] synthase (n-C10:0), EC 2.3.1.86
   proton + Malonyl-[acyl-carrier protein] + Octanoyl-ACP (n-C8:0ACP) → acyl carrier protein + 3-Oxodecanoyl-[acyl-carrier protein] + carbon dioxide  (cytosol)
   Genes: 349741.23.peg.736 and (349741.23.peg.1564 or 349741.23.peg.1632)

102. 3-oxoacyl-[acyl-carrier-protein] reductase (n-C10:0), EC 1.1.1.100, 2.3.1.-, 2.3.1.85
   proton + Nicotinamide adenine dinucleotide phosphate - reduced + 3-Oxodecanoyl-[acyl-carrier protein] ⇌ Nicotinamide adenine dinucleotide phosphate + (R)-3-Hydroxydecanoyl-[acyl-carrier protein]  (cytosol)
   Genes: 349741.23.peg.1628 or 349741.23.peg.1173

103. 3-hydroxyacyl-[acyl-carrier-protein] dehydratase (n-C10:0), EC 2.3.1.-, 2.3.1.85, 2.3.1.86
   (R)-3-Hydroxydecanoyl-[acyl-carrier protein] → Water + trans-Dec-2-enoyl-[acyl-carrier protein]  (cytosol)
   Genes: 349741.23.peg.2273

104. enoyl-[acyl-carrier-protein] reductase (NADH) (n-C10:0), EC 2.3.1.-
   proton + trans-Dec-2-enoyl-[acyl-carrier protein] + Nicotinamide adenine dinucleotide - reduced → Decanoyl-ACP (n-C10:0ACP) + Nicotinamide adenine dinucleotide  (cytosol)
   Genes: 349741.23.peg.1946

105. 3-oxoacyl-[acyl-carrier-protein] synthase (n-C12:0), EC 2.3.1.86
   proton + Malonyl-[acyl-carrier protein] + Decanoyl-ACP (n-C10:0ACP) → acyl carrier protein + 3-Oxododecanoyl-[acyl-carrier protein] + carbon dioxide  (cytosol)
   Genes: 349741.23.peg.736 and (349741.23.peg.1564 or 349741.23.peg.1632)

106. 3-oxoacyl-[acyl-carrier-protein] reductase (n-C12:0), EC 1.1.1.100, 2.3.1.-, 2.3.1.85
   proton + Nicotinamide adenine dinucleotide phosphate - reduced + 3-Oxododecanoyl-[acyl-carrier protein] ⇌ Nicotinamide adenine dinucleotide phosphate + (R)-3-Hydroxydodecanoyl-[acyl-carrier protein]  (cytosol)
   Genes: 349741.23.peg.1628 or 349741.23.peg.1173

107. 3-hydroxyacyl-[acyl-carrier-protein] dehydratase (n-C12:0), EC 2.3.1.-, 2.3.1.85, 2.3.1.86
   (R)-3-Hydroxydodecanoyl-[acyl-carrier protein] → Water + trans-Dodec-2-enoyl-[acyl-carrier protein]  (cytosol)
   Genes: 349741.23.peg.2273

108. enoyl-[acyl-carrier-protein] reductase (NADH) (n-C12:0), EC 2.3.1.-
   proton + trans-Dodec-2-enoyl-[acyl-carrier protein] + Nicotinamide adenine dinucleotide - reduced → Dodecanoyl-ACP (n-C12:0ACP) + Nicotinamide adenine dinucleotide  (cytosol)
   Genes: 349741.23.peg.1946